Cardiolipin Biosynthesis CL(18:2(9Z,12Z)/18:2(9Z,12Z)/18:4(6Z,9Z,12Z,15Z)/18:0) (PW301182)

Organism: Mus musculus
Category: Metabolic
Propagated by homology from PW219387

Summary
Cardiolipin (CL) is an important component of the inner mitochondrial membrane where it constitutes about 20% of the total lipid composition. It is essential for the optimal function of numerous enzymes that are involved in mitochondrial energy metabolism (Wikipedia). Cardiolipin biosynthesis occurs mainly in the mitochondria, but there also exists an alternative synthesis route for CDP-diacylglycerol that takes place in the endoplasmic reticulum. This second route may supplement this pathway. All membrane-localized enzymes are coloured dark green in the image. First, dihydroxyacetone phosphate (or glycerone phosphate) from glycolysis is used by the cytosolic enzyme glycerol-3-phosphate dehydrogenase [NAD(+)] to synthesize sn-glycerol 3-phosphate. Second, the mitochondrial outer membrane enzyme glycerol-3-phosphate acyltransferase esterifies an acyl-group to the sn-1 position of sn-glycerol 3-phosphate to form 1-acyl-sn-glycerol 3-phosphate (lysophosphatidic acid or LPA). Third, the enzyme 1-acyl-sn-glycerol-3-phosphate acyltransferase converts LPA into phosphatidic acid (PA or 1,2-diacyl-sn-glycerol 3-phosphate) by esterifying an acyl-group to the sn-2 position of the glycerol backbone. PA is then transferred to the inner mitochondrial membrane to continue cardiolipin synthesis. Fourth, magnesium-dependent phosphatidate cytidylyltransferase catalyzes the conversion of PA into CDP-diacylglycerol. Fifth, CDP-diacylglycerol--glycerol-3-phosphate 3-phosphatidyltransferase synthesizes phosphatidylglycerophosphate (PGP). Sixth, phosphatidylglycerophosphatase and protein-tyrosine phosphatase dephosphorylates PGP to form phosphatidylglycerol (PG). Last, cardiolipin synthase catalyzes the synthesis of cardiolipin by transferring a phosphatidyl group from a second CDP-diacylglycerol to PG. It requires a divalent metal cation cofactor.

Reactions among these elements
1. Dihydroxyacetone phosphate + NADH => Glycerol 3-phosphate + NAD; catalysed by Glycerol-3-phosphate dehydrogenase [NAD(+)], cytoplasmic (Gpd1)
2. Linoleoyl-CoA + Glycerol 3-phosphate => Coenzyme A + LysoPA(18:2(9Z,12Z)/0:0); catalysed by Glycerol-3-phosphate acyltransferase (Gpam), glycerol-3-phosphate acyltransferase
3. LysoPA(18:2(9Z,12Z)/0:0) + Linoleoyl-CoA => PA(18:2(9Z,12Z)/18:2(9Z,12Z)) + Coenzyme A; catalysed by 1-Acyl-sn-glycerol-3-phosphate acyltransferase epsilon (Agpat5)
4. Cytidine triphosphate + PA(18:2(9Z,12Z)/18:2(9Z,12Z)) => Pyrophosphate + CDP-DG(18:2(9Z,12Z)/18:2(9Z,12Z)); catalysed by Phosphatidate cytidylyltransferase 2 (Cds2)
5. CDP-DG(18:2(9Z,12Z)/18:2(9Z,12Z)) + Glycerol 3-phosphate => PGP(18:2(9Z,12Z)/18:2(9Z,12Z)) + Cytidine monophosphate; catalysed by CDP-diacylglycerol--glycerol-3-phosphate 3-phosphatidyltransferase, mitochondrial (Pgs1)

Proteins
Glycerol-3-phosphate dehydrogenase [NAD(+)], cytoplasmic (Gpd1, P13707); Glycerol-3-phosphate dehydrogenase [NAD(+)], cytoplasmic (Gpd1, Q5DTS5); 1-Acyl-sn-glycerol-3-phosphate acyltransferase epsilon (Agpat5, Q9D1E8); 1-acyl-sn-glycerol-3-phosphate acyltransferase epsilon (Agpat5, Q8CGN6); Phosphatidate cytidylyltransferase 2 (Cds2, Q99L43); Phosphatidate cytidylyltransferase 2 (Cds2, Q6NSU1); CDP-diacylglycerol--glycerol-3-phosphate 3-phosphatidyltransferase, mitochondrial (Pgs1, Q8BHF7); CDP-diacylglycerol--glycerol-3-phosphate 3-phosphatidyltransferase, mitochondrial (Pgs1, Q8R4R7); Phosphatidylglycerophosphatase and protein-tyrosine phosphatase 1 (Ptpmt1, Q66GT5); Phosphatidylglycerophosphatase and protein-tyrosine phosphatase 1 (Ptpmt1, Q9D622); Glycerol-3-phosphate acyltransferase; Cardiolipin synthase

Genes in the diagram
Gpam, Crls1

Metabolites
CDP-DG(18:2(9Z,12Z)/18:2(9Z,12Z)); Coenzyme A; Cytidine monophosphate; Cytidine triphosphate; Dihydroxyacetone phosphate; Glycerol 3-phosphate; Hydrogen Ion; Linoleoyl-CoA; LysoPA(18:2(9Z,12Z)/0:0); NAD; NADH; PA(18:2(9Z,12Z)/18:2(9Z,12Z)); PG(16:0/16:0); PGP(18:2(9Z,12Z)/18:2(9Z,12Z)); Phosphate; Pyrophosphate; Water